One subsystem of cleanWorkspace (franciscozorrilla/Chalmers-iGEM2018), a genome-scale metabolic model of an organism or community that the file does not name: 503 reactions and 325 genes (part 2 of 3).

reaction | equation | compartment | EC | gene rule | PMID
B-hydroxyacyl-CoA dehydratase (trans-tetradec-2-enoyl-CoA) | (S)-3-hydroxytetradecanoyl-CoA <=> water + trans-tetradec-2-enoyl-CoA | system | 4.2.1.134 | KQC43059.1 | -
trans-2-enoyl-CoA reductase (n-C14:0CoA) | H+ + NADPH + trans-tetradec-2-enoyl-CoA => myristoyl-CoA + NADP(+) | system | 1.3.1.93 | KQC44979.1 | -
acyl-CoA oxidase (tetradecanoyl-CoA) | myristoyl-CoA + oxygen => hydrogen peroxide + trans-tetradec-2-enoyl-CoA | system | 1.3.3.6 | KQC44054.1 | -
peroxisomal acyl-CoA thioesterase | water + myristoyl-CoA => coenzyme A + H+ + myristate | system | 3.1.2.2 | KQC42956.1 | -
elongase I (3-oxopalmitoyl-CoA) | H+ + malonyl-CoA + myristoyl-CoA => 3-oxopalmitoyl-CoA + carbon dioxide + coenzyme A | system | 2.3.1.199 | KQC42449.1 or KQC43145.1 or KQC45241.1 | -
acetyl-CoA C-acyltransferase (myristoyl-CoA) | 3-oxopalmitoyl-CoA + coenzyme A => acetyl-CoA + myristoyl-CoA | system | 2.3.1.16 | KQC43355.1 | -
B-ketoacyl-CoA reductase ((S)-3-hydroxypalmitoyl-CoA) | 3-oxopalmitoyl-CoA + H+ + NADPH => (S)-3-hydroxypalmitoyl-CoA + NADP(+) | system | 1.1.1.330 | KQC45565.1 | -
B-hydroxyacyl-CoA dehydratase (trans-hexadec-2-enoyl-CoA) | (S)-3-hydroxypalmitoyl-CoA <=> water + trans-hexadec-2-enoyl-CoA | system | 4.2.1.134 | KQC43059.1 | -
trans-2-enoyl-CoA reductase (n-C16:0CoA) | H+ + NADPH + trans-hexadec-2-enoyl-CoA => NADP(+) + palmitoyl-CoA | system | 1.3.1.93 | KQC44979.1 | -
acyl-CoA oxidase (hexadecanoyl-CoA) | oxygen + palmitoyl-CoA => hexadec-2-enoyl-CoA + hydrogen peroxide | system | 1.3.3.6 | KQC44054.1 | -
peroxisomal acyl-CoA thioesterase | water + palmitoyl-CoA => coenzyme A + H+ + palmitate | system | 3.1.2.2 | KQC42956.1 | -
elongase II (3-oxooctadecanoyl-CoA) | H+ + malonyl-CoA + palmitoyl-CoA => 3-oxooctadecanoyl-CoA + carbon dioxide + coenzyme A | system | 2.3.1.199 | KQC42449.1 or KQC43145.1 or KQC45241.1 | -
acetyl-CoA C-acyltransferase (palmitoyl-CoA) | 3-oxooctadecanoyl-CoA + coenzyme A => acetyl-CoA + palmitoyl-CoA | system | 2.3.1.16 | KQC43355.1 | -
glycerol-3-phosphate acyltransferase (16:0), ER membrane | glycerol 3-phosphate + palmitoyl-CoA => coenzyme A + 1-acyl-sn-glycerol 3-phosphate (16:0) | system | 2.3.1.15, 2.3.1.42 | KQC42568.1 or KQC45408.1 or KQC45409.1 | -
1-acyl-sn-glycerol-3-phosphate acyltransferase (1-16:0, 2-16:1), ER membrane | palmitoleoyl-CoA(4-) + 1-acyl-sn-glycerol 3-phosphate (16:0) => coenzyme A + phosphatidate (1-16:0, 2-16:1) | system | 2.3.1.23, 2.3.1.51 | KQC40985.1 | -
PA phosphatase (1-16:0, 2-16:1), ER membrane | water + phosphatidate (1-16:0, 2-16:1) => phosphate + diglyceride (1-16:0, 2-16:1) | system | 3.1.3.-, 3.1.3.4, 3.1.3.81 | KQC41915.1 or KQC44507.1 or KQC44708.1 | -
DAG kinase (1-16:0, 2-16:1), ER membrane | CTP + diglyceride (1-16:0, 2-16:1) => CDP + H+ + phosphatidate (1-16:0, 2-16:1) | system | 2.7.1.174 | KQC40864.1 | -
nucleoside diphosphate kinase | ATP + CDP => ADP + CTP | system | 2.7.4.6 | KQC42691.1 | -
mevalonate kinase (ctp) | (R)-mevalonate + CTP => (R)-5-phosphomevalonic acid + CDP + H+ | system | 2.7.1.36 | KQC41958.1 | -
CDP-diacylglycerol synthase (1-16:0, 2-16:1), ER membrane | CTP + H+ + phosphatidate (1-16:0, 2-16:1) <=> diphosphate + CDP-diacylglycerol (1-16:0, 2-16:1) | system | 2.7.7.41 | KQC45446.1 | -
PS synthase (1-16:0, 2-16:1), ER membrane | L-serine + CDP-diacylglycerol (1-16:0, 2-16:1) => CMP + H+ + phosphatidyl-L-serine (1-16:0, 2-16:1) | system | 2.7.8.8 | KQC44337.1 | -
PS decarboxylase (1-16:0, 2-16:1), mitochondrial membrane | H+ + phosphatidyl-L-serine (1-16:0, 2-16:1) => carbon dioxide + phosphatidylethanolamine (1-16:0, 2-16:1) | system | 4.1.1.65 | KQC41502.1 or KQC43726.1 | -
PE methyltransferase (1-16:0, 2-16:1), ER membrane | S-adenosyl-L-methionine + phosphatidylethanolamine (1-16:0, 2-16:1) => H+ + S-adenosyl-L-homocysteine + phosphatidyl-N-methylethanolamine (1-16:0, 2-16:1) | system | 2.1.1.17, 2.1.1.71 | KQC42909.1 or KQC43738.1 | -
phosphatidyl-N-methylethanolamine methyltransferase (1-16:0, 2-16:1), ER membrane | S-adenosyl-L-methionine + phosphatidyl-N-methylethanolamine (1-16:0, 2-16:1) => H+ + S-adenosyl-L-homocysteine + phosphatidyl-N,N-dimethylethanolamine (1-16:0, 2-16:1) | system | 2.1.1.17, 2.1.1.71 | KQC42909.1 | -
phosphatidyl-N,N-dimethylethanolamine methyltransferase (1-16:0, 2-16:1), ER membrane | S-adenosyl-L-methionine + phosphatidyl-N,N-dimethylethanolamine (1-16:0, 2-16:1) => H+ + S-adenosyl-L-homocysteine + phosphatidylcholine (1-16:0, 2-16:1) | system | 2.1.1.17, 2.1.1.71 | KQC42909.1 | -
PC phospholipase D (1-16:0, 2-16:1), cell envelope | water + phosphatidylcholine (1-16:0, 2-16:1) => choline + H+ + phosphatidate (1-16:0, 2-16:1) | system | 3.1.4.4 | KQC42600.1 | -
CDP-diacylglycerol synthase (1-16:1, 2-16:1), ER membrane | CTP + H+ + phosphatidate (1-16:1, 2-16:1) <=> diphosphate + CDP-diacylglycerol (1-16:1, 2-16:1) | system | 2.7.7.41 | KQC45446.1 | -
PS synthase (1-16:1, 2-16:1), ER membrane | L-serine + CDP-diacylglycerol (1-16:1, 2-16:1) => CMP + H+ + phosphatidyl-L-serine (1-16:1, 2-16:1) | system | 2.7.8.8 | KQC44337.1 | -
PS decarboxylase (1-16:1, 2-16:1), mitochondrial membrane | H+ + phosphatidyl-L-serine (1-16:1, 2-16:1) => carbon dioxide + phosphatidylethanolamine (1-16:1, 2-16:1) | system | 4.1.1.65 | KQC41502.1 or KQC43726.1 | -
PE methyltransferase (1-16:1, 2-16:1), ER membrane | S-adenosyl-L-methionine + phosphatidylethanolamine (1-16:1, 2-16:1) => H+ + S-adenosyl-L-homocysteine + phosphatidyl-N-methylethanolamine (1-16:1, 2-16:1) | system | 2.1.1.17, 2.1.1.71 | KQC42909.1 or KQC43738.1 | -
phosphatidyl-N-methylethanolamine methyltransferase (1-16:1, 2-16:1), ER membrane | S-adenosyl-L-methionine + phosphatidyl-N-methylethanolamine (1-16:1, 2-16:1) => H+ + S-adenosyl-L-homocysteine + phosphatidyl-N,N-dimethylethanolamine (1-16:1, 2-16:1) | system | 2.1.1.17, 2.1.1.71 | KQC42909.1 | -
phosphatidyl-N,N-dimethylethanolamine methyltransferase (1-16:1, 2-16:1), ER membrane | S-adenosyl-L-methionine + phosphatidyl-N,N-dimethylethanolamine (1-16:1, 2-16:1) => H+ + S-adenosyl-L-homocysteine + phosphatidylcholine (1-16:1, 2-16:1) | system | 2.1.1.17, 2.1.1.71 | KQC42909.1 | -
PC phospholipase D (1-16:1, 2-16:1), cell envelope | water + phosphatidylcholine (1-16:1, 2-16:1) => choline + H+ + phosphatidate (1-16:1, 2-16:1) | system | 3.1.4.4 | KQC42600.1 | -
PA phosphatase (1-16:1, 2-16:1), ER membrane | water + phosphatidate (1-16:1, 2-16:1) => phosphate + diglyceride (1-16:1, 2-16:1) | system | 3.1.3.-, 3.1.3.4, 3.1.3.81 | KQC41915.1 or KQC44507.1 or KQC44708.1 | -
DAG kinase (1-16:1, 2-16:1), ER membrane | CTP + diglyceride (1-16:1, 2-16:1) => CDP + H+ + phosphatidate (1-16:1, 2-16:1) | system | 2.7.1.174 | KQC40864.1 | -
ethanolaminephosphotransferase (1-16:1, 2-16:1), ER membrane | CDP-ethanolamine + diglyceride (1-16:1, 2-16:1) => CMP + H+ + phosphatidylethanolamine (1-16:1, 2-16:1) | system | 2.7.8.1, 2.7.8.2 | KQC41468.1 or KQC43452.1 | -
cholinephosphotransferase (1-16:1, 2-16:1), ER membrane | CDP-choline + diglyceride (1-16:1, 2-16:1) => CMP + H+ + phosphatidylcholine (1-16:1, 2-16:1) | system | 2.7.8.1, 2.7.8.2 | KQC41468.1 or KQC43452.1 | -
CDP-diacylglycerol synthase (1-18:0, 2-16:1), ER membrane | CTP + H+ + phosphatidate (1-18:0, 2-16:1) <=> diphosphate + CDP-diacylglycerol (1-18:0, 2-16:1) | system | 2.7.7.41 | KQC45446.1 | -
PS synthase (1-18:0, 2-16:1), ER membrane | L-serine + CDP-diacylglycerol (1-18:0, 2-16:1) => CMP + H+ + phosphatidyl-L-serine (1-18:0, 2-16:1) | system | 2.7.8.8 | KQC44337.1 | -
PS decarboxylase (1-18:0, 2-16:1), mitochondrial membrane | H+ + phosphatidyl-L-serine (1-18:0, 2-16:1) => carbon dioxide + phosphatidylethanolamine (1-18:0, 2-16:1) | system | 4.1.1.65 | KQC41502.1 or KQC43726.1 | -
PE methyltransferase (1-18:0, 2-16:1), ER membrane | S-adenosyl-L-methionine + phosphatidylethanolamine (1-18:0, 2-16:1) => H+ + S-adenosyl-L-homocysteine + phosphatidyl-N-methylethanolamine (1-18:0, 2-16:1) | system | 2.1.1.17, 2.1.1.71 | KQC42909.1 or KQC43738.1 | -
phosphatidyl-N-methylethanolamine methyltransferase (1-18:0, 2-16:1), ER membrane | S-adenosyl-L-methionine + phosphatidyl-N-methylethanolamine (1-18:0, 2-16:1) => H+ + S-adenosyl-L-homocysteine + phosphatidyl-N,N-dimethylethanolamine (1-18:0, 2-16:1) | system | 2.1.1.17, 2.1.1.71 | KQC42909.1 | -
phosphatidyl-N,N-dimethylethanolamine methyltransferase (1-18:0, 2-16:1), ER membrane | S-adenosyl-L-methionine + phosphatidyl-N,N-dimethylethanolamine (1-18:0, 2-16:1) => H+ + S-adenosyl-L-homocysteine + phosphatidylcholine (1-18:0, 2-16:1) | system | 2.1.1.17, 2.1.1.71 | KQC42909.1 | -
PC phospholipase D (1-18:0, 2-16:1), cell envelope | water + phosphatidylcholine (1-18:0, 2-16:1) => choline + H+ + phosphatidate (1-18:0, 2-16:1) | system | 3.1.4.4 | KQC42600.1 | -
PA phosphatase (1-18:0, 2-16:1), ER membrane | water + phosphatidate (1-18:0, 2-16:1) => phosphate + diglyceride (1-18:0, 2-16:1) | system | 3.1.3.-, 3.1.3.4, 3.1.3.81 | KQC41915.1 or KQC44507.1 or KQC44708.1 | -
DAG kinase (1-18:0, 2-16:1), ER membrane | CTP + diglyceride (1-18:0, 2-16:1) => CDP + H+ + phosphatidate (1-18:0, 2-16:1) | system | 2.7.1.174 | KQC40864.1 | -
ethanolaminephosphotransferase (1-18:0, 2-16:1), ER membrane | CDP-ethanolamine + diglyceride (1-18:0, 2-16:1) => CMP + H+ + phosphatidylethanolamine (1-18:0, 2-16:1) | system | 2.7.8.1, 2.7.8.2 | KQC41468.1 or KQC43452.1 | -
cholinephosphotransferase (1-18:0, 2-16:1), ER membrane | CDP-choline + diglyceride (1-18:0, 2-16:1) => CMP + H+ + phosphatidylcholine (1-18:0, 2-16:1) | system | 2.7.8.1, 2.7.8.2 | KQC41468.1 or KQC43452.1 | -
CDP-diacylglycerol synthase (1-18:1, 2-16:1), ER membrane | CTP + H+ + phosphatidate (1-18:1, 2-16:1) <=> diphosphate + CDP-diacylglycerol (1-18:1, 2-16:1) | system | 2.7.7.41 | KQC45446.1 | -
PS synthase (1-18:1, 2-16:1), ER membrane | L-serine + CDP-diacylglycerol (1-18:1, 2-16:1) => CMP + H+ + phosphatidyl-L-serine (1-18:1, 2-16:1) | system | 2.7.8.8 | KQC44337.1 | -
PS decarboxylase (1-18:1, 2-16:1), mitochondrial membrane | H+ + phosphatidyl-L-serine (1-18:1, 2-16:1) => carbon dioxide + phosphatidylethanolamine (1-18:1, 2-16:1) | system | 4.1.1.65 | KQC41502.1 or KQC43726.1 | -
PE methyltransferase (1-18:1, 2-16:1), ER membrane | S-adenosyl-L-methionine + phosphatidylethanolamine (1-18:1, 2-16:1) => H+ + S-adenosyl-L-homocysteine + phosphatidyl-N-methylethanolamine (1-18:1, 2-16:1) | system | 2.1.1.17, 2.1.1.71 | KQC42909.1 or KQC43738.1 | -
phosphatidyl-N-methylethanolamine methyltransferase (1-18:1, 2-16:1), ER membrane | S-adenosyl-L-methionine + phosphatidyl-N-methylethanolamine (1-18:1, 2-16:1) => H+ + S-adenosyl-L-homocysteine + phosphatidyl-N,N-dimethylethanolamine (1-18:1, 2-16:1) | system | 2.1.1.17, 2.1.1.71 | KQC42909.1 | -
phosphatidyl-N,N-dimethylethanolamine methyltransferase (1-18:1, 2-16:1), ER membrane | S-adenosyl-L-methionine + phosphatidyl-N,N-dimethylethanolamine (1-18:1, 2-16:1) => H+ + S-adenosyl-L-homocysteine + phosphatidylcholine (1-18:1, 2-16:1) | system | 2.1.1.17, 2.1.1.71 | KQC42909.1 | -
PC phospholipase D (1-18:1, 2-16:1), cell envelope | water + phosphatidylcholine (1-18:1, 2-16:1) => choline + H+ + phosphatidate (1-18:1, 2-16:1) | system | 3.1.4.4 | KQC42600.1 | -
PA phosphatase (1-18:1, 2-16:1), ER membrane | water + phosphatidate (1-18:1, 2-16:1) => phosphate + diglyceride (1-18:1, 2-16:1) | system | 3.1.3.-, 3.1.3.4, 3.1.3.81 | KQC41915.1 or KQC44507.1 or KQC44708.1 | -
DAG kinase (1-18:1, 2-16:1), ER membrane | CTP + diglyceride (1-18:1, 2-16:1) => CDP + H+ + phosphatidate (1-18:1, 2-16:1) | system | 2.7.1.174 | KQC40864.1 | -
ethanolaminephosphotransferase (1-18:1, 2-16:1), ER membrane | CDP-ethanolamine + diglyceride (1-18:1, 2-16:1) => CMP + H+ + phosphatidylethanolamine (1-18:1, 2-16:1) | system | 2.7.8.1, 2.7.8.2 | KQC41468.1 or KQC43452.1 | -
cholinephosphotransferase (1-18:1, 2-16:1), ER membrane | CDP-choline + diglyceride (1-18:1, 2-16:1) => CMP + H+ + phosphatidylcholine (1-18:1, 2-16:1) | system | 2.7.8.1, 2.7.8.2 | KQC41468.1 or KQC43452.1 | -
CDP-diacylglycerol synthase (1-16:0, 2-18:1), ER membrane | CTP + H+ + phosphatidate (1-16:0, 2-18:1) <=> diphosphate + CDP-diacylglycerol (1-16:0, 2-18:1) | system | 2.7.7.41 | KQC45446.1 | -
PS synthase (1-16:0, 2-18:1), ER membrane | L-serine + CDP-diacylglycerol (1-16:0, 2-18:1) => CMP + H+ + phosphatidyl-L-serine (1-16:0, 2-18:1) | system | 2.7.8.8 | KQC44337.1 | -
PS decarboxylase (1-16:0, 2-18:1), mitochondrial membrane | H+ + phosphatidyl-L-serine (1-16:0, 2-18:1) => carbon dioxide + phosphatidylethanolamine (1-16:0, 2-18:1) | system | 4.1.1.65 | KQC41502.1 or KQC43726.1 | -
PE methyltransferase (1-16:0, 2-18:1), ER membrane | S-adenosyl-L-methionine + phosphatidylethanolamine (1-16:0, 2-18:1) => H+ + S-adenosyl-L-homocysteine + phosphatidyl-N-methylethanolamine (1-16:0, 2-18:1) | system | 2.1.1.17, 2.1.1.71 | KQC42909.1 or KQC43738.1 | -
phosphatidyl-N-methylethanolamine methyltransferase (1-16:0, 2-18:1), ER membrane | S-adenosyl-L-methionine + phosphatidyl-N-methylethanolamine (1-16:0, 2-18:1) => H+ + S-adenosyl-L-homocysteine + phosphatidyl-N,N-dimethylethanolamine (1-16:0, 2-18:1) | system | 2.1.1.17, 2.1.1.71 | KQC42909.1 | -
phosphatidyl-N,N-dimethylethanolamine methyltransferase (1-16:0, 2-18:1), ER membrane | S-adenosyl-L-methionine + phosphatidyl-N,N-dimethylethanolamine (1-16:0, 2-18:1) => H+ + S-adenosyl-L-homocysteine + phosphatidylcholine (1-16:0, 2-18:1) | system | 2.1.1.17, 2.1.1.71 | KQC42909.1 | -
PC phospholipase D (1-16:0, 2-18:1), cell envelope | water + phosphatidylcholine (1-16:0, 2-18:1) => choline + H+ + phosphatidate (1-16:0, 2-18:1) | system | 3.1.4.4 | KQC42600.1 | -
PA phosphatase (1-16:0, 2-18:1), ER membrane | water + phosphatidate (1-16:0, 2-18:1) => phosphate + diglyceride (1-16:0, 2-18:1) | system | 3.1.3.-, 3.1.3.4, 3.1.3.81 | KQC41915.1 or KQC44507.1 or KQC44708.1 | -
DAG kinase (1-16:0, 2-18:1), ER membrane | CTP + diglyceride (1-16:0, 2-18:1) => CDP + H+ + phosphatidate (1-16:0, 2-18:1) | system | 2.7.1.174 | KQC40864.1 | -
ethanolaminephosphotransferase (1-16:0, 2-18:1), ER membrane | CDP-ethanolamine + diglyceride (1-16:0, 2-18:1) => CMP + H+ + phosphatidylethanolamine (1-16:0, 2-18:1) | system | 2.7.8.1, 2.7.8.2 | KQC41468.1 or KQC43452.1 | -
cholinephosphotransferase (1-16:0, 2-18:1), ER membrane | CDP-choline + diglyceride (1-16:0, 2-18:1) => CMP + H+ + phosphatidylcholine (1-16:0, 2-18:1) | system | 2.7.8.1, 2.7.8.2 | KQC41468.1 or KQC43452.1 | -
CDP-diacylglycerol synthase (1-16:1, 2-18:1), ER membrane | CTP + H+ + phosphatidate (1-16:1, 2-18:1) <=> diphosphate + CDP-diacylglycerol (1-16:1, 2-18:1) | system | 2.7.7.41 | KQC45446.1 | -
PS synthase (1-16:1, 2-18:1), ER membrane | L-serine + CDP-diacylglycerol (1-16:1, 2-18:1) => CMP + H+ + phosphatidyl-L-serine (1-16:1, 2-18:1) | system | 2.7.8.8 | KQC44337.1 | -
PS decarboxylase (1-16:1, 2-18:1), mitochondrial membrane | H+ + phosphatidyl-L-serine (1-16:1, 2-18:1) => carbon dioxide + phosphatidylethanolamine (1-16:1, 2-18:1) | system | 4.1.1.65 | KQC41502.1 or KQC43726.1 | -
PE methyltransferase (1-16:1, 2-18:1), ER membrane | S-adenosyl-L-methionine + phosphatidylethanolamine (1-16:1, 2-18:1) => H+ + S-adenosyl-L-homocysteine + phosphatidyl-N-methylethanolamine (1-16:1, 2-18:1) | system | 2.1.1.17, 2.1.1.71 | KQC42909.1 or KQC43738.1 | -
phosphatidyl-N-methylethanolamine methyltransferase (1-16:1, 2-18:1), ER membrane | S-adenosyl-L-methionine + phosphatidyl-N-methylethanolamine (1-16:1, 2-18:1) => H+ + S-adenosyl-L-homocysteine + phosphatidyl-N,N-dimethylethanolamine (1-16:1, 2-18:1) | system | 2.1.1.17, 2.1.1.71 | KQC42909.1 | -
phosphatidyl-N,N-dimethylethanolamine methyltransferase (1-16:1, 2-18:1), ER membrane | S-adenosyl-L-methionine + phosphatidyl-N,N-dimethylethanolamine (1-16:1, 2-18:1) => H+ + S-adenosyl-L-homocysteine + phosphatidylcholine (1-16:1, 2-18:1) | system | 2.1.1.17, 2.1.1.71 | KQC42909.1 | -
PC phospholipase D (1-16:1, 2-18:1), cell envelope | water + phosphatidylcholine (1-16:1, 2-18:1) => choline + H+ + phosphatidate (1-16:1, 2-18:1) | system | 3.1.4.4 | KQC42600.1 | -
PA phosphatase (1-16:1, 2-18:1), ER membrane | water + phosphatidate (1-16:1, 2-18:1) => phosphate + diglyceride (1-16:1, 2-18:1) | system | 3.1.3.-, 3.1.3.4, 3.1.3.81 | KQC41915.1 or KQC44507.1 or KQC44708.1 | -
DAG kinase (1-16:1, 2-18:1), ER membrane | CTP + diglyceride (1-16:1, 2-18:1) => CDP + H+ + phosphatidate (1-16:1, 2-18:1) | system | 2.7.1.174 | KQC40864.1 | -
ethanolaminephosphotransferase (1-16:1, 2-18:1), ER membrane | CDP-ethanolamine + diglyceride (1-16:1, 2-18:1) => CMP + H+ + phosphatidylethanolamine (1-16:1, 2-18:1) | system | 2.7.8.1, 2.7.8.2 | KQC41468.1 or KQC43452.1 | -
cholinephosphotransferase (1-16:1, 2-18:1), ER membrane | CDP-choline + diglyceride (1-16:1, 2-18:1) => CMP + H+ + phosphatidylcholine (1-16:1, 2-18:1) | system | 2.7.8.1, 2.7.8.2 | KQC41468.1 or KQC43452.1 | -
CDP-diacylglycerol synthase (1-18:0, 2-18:1), ER membrane | CTP + H+ + phosphatidate (1-18:0, 2-18:1) <=> diphosphate + CDP-diacylglycerol (1-18:0, 2-18:1) | system | 2.7.7.41 | KQC45446.1 | -
PS synthase (1-18:0, 2-18:1), ER membrane | L-serine + CDP-diacylglycerol (1-18:0, 2-18:1) => CMP + H+ + phosphatidyl-L-serine (1-18:0, 2-18:1) | system | 2.7.8.8 | KQC44337.1 | -
PS decarboxylase (1-18:0, 2-18:1), mitochondrial membrane | H+ + phosphatidyl-L-serine (1-18:0, 2-18:1) => carbon dioxide + phosphatidylethanolamine (1-18:0, 2-18:1) | system | 4.1.1.65 | KQC41502.1 or KQC43726.1 | -
PE methyltransferase (1-18:0, 2-18:1), ER membrane | S-adenosyl-L-methionine + phosphatidylethanolamine (1-18:0, 2-18:1) => H+ + S-adenosyl-L-homocysteine + phosphatidyl-N-methylethanolamine (1-18:0, 2-18:1) | system | 2.1.1.17, 2.1.1.71 | KQC42909.1 or KQC43738.1 | -
phosphatidyl-N-methylethanolamine methyltransferase (1-18:0, 2-18:1), ER membrane | S-adenosyl-L-methionine + phosphatidyl-N-methylethanolamine (1-18:0, 2-18:1) => H+ + S-adenosyl-L-homocysteine + phosphatidyl-N,N-dimethylethanolamine (1-18:0, 2-18:1) | system | 2.1.1.17, 2.1.1.71 | KQC42909.1 | -
phosphatidyl-N,N-dimethylethanolamine methyltransferase (1-18:0, 2-18:1), ER membrane | S-adenosyl-L-methionine + phosphatidyl-N,N-dimethylethanolamine (1-18:0, 2-18:1) => H+ + S-adenosyl-L-homocysteine + phosphatidylcholine (1-18:0, 2-18:1) | system | 2.1.1.17, 2.1.1.71 | KQC42909.1 | -
PC phospholipase D (1-18:0, 2-18:1), cell envelope | water + phosphatidylcholine (1-18:0, 2-18:1) => choline + H+ + phosphatidate (1-18:0, 2-18:1) | system | 3.1.4.4 | KQC42600.1 | -
PA phosphatase (1-18:0, 2-18:1), ER membrane | water + phosphatidate (1-18:0, 2-18:1) => phosphate + diglyceride (1-18:0, 2-18:1) | system | 3.1.3.-, 3.1.3.4, 3.1.3.81 | KQC41915.1 or KQC44507.1 or KQC44708.1 | -
DAG kinase (1-18:0, 2-18:1), ER membrane | CTP + diglyceride (1-18:0, 2-18:1) => CDP + H+ + phosphatidate (1-18:0, 2-18:1) | system | 2.7.1.174 | KQC40864.1 | -
ethanolaminephosphotransferase (1-18:0, 2-18:1), ER membrane | CDP-ethanolamine + diglyceride (1-18:0, 2-18:1) => CMP + H+ + phosphatidylethanolamine (1-18:0, 2-18:1) | system | 2.7.8.1, 2.7.8.2 | KQC41468.1 or KQC43452.1 | -
cholinephosphotransferase (1-18:0, 2-18:1), ER membrane | CDP-choline + diglyceride (1-18:0, 2-18:1) => CMP + H+ + phosphatidylcholine (1-18:0, 2-18:1) | system | 2.7.8.1, 2.7.8.2 | KQC41468.1 or KQC43452.1 | -
CDP-diacylglycerol synthase (1-18:1, 2-18:1), ER membrane | CTP + H+ + phosphatidate (1-18:1, 2-18:1) <=> diphosphate + CDP-diacylglycerol (1-18:1, 2-18:1) | system | 2.7.7.41 | KQC45446.1 | -
PS synthase (1-18:1, 2-18:1), ER membrane | L-serine + CDP-diacylglycerol (1-18:1, 2-18:1) => CMP + H+ + phosphatidyl-L-serine (1-18:1, 2-18:1) | system | 2.7.8.8 | KQC44337.1 | -
PS decarboxylase (1-18:1, 2-18:1), mitochondrial membrane | H+ + phosphatidyl-L-serine (1-18:1, 2-18:1) => carbon dioxide + phosphatidylethanolamine (1-18:1, 2-18:1) | system | 4.1.1.65 | KQC41502.1 or KQC43726.1 | -
PE methyltransferase (1-18:1, 2-18:1), ER membrane | S-adenosyl-L-methionine + phosphatidylethanolamine (1-18:1, 2-18:1) => H+ + S-adenosyl-L-homocysteine + phosphatidyl-N-methylethanolamine (1-18:1, 2-18:1) | system | 2.1.1.17, 2.1.1.71 | KQC42909.1 or KQC43738.1 | -
phosphatidyl-N-methylethanolamine methyltransferase (1-18:1, 2-18:1), ER membrane | S-adenosyl-L-methionine + phosphatidyl-N-methylethanolamine (1-18:1, 2-18:1) => H+ + S-adenosyl-L-homocysteine + phosphatidyl-N,N-dimethylethanolamine (1-18:1, 2-18:1) | system | 2.1.1.17, 2.1.1.71 | KQC42909.1 | -
phosphatidyl-N,N-dimethylethanolamine methyltransferase (1-18:1, 2-18:1), ER membrane | S-adenosyl-L-methionine + phosphatidyl-N,N-dimethylethanolamine (1-18:1, 2-18:1) => H+ + S-adenosyl-L-homocysteine + phosphatidylcholine (1-18:1, 2-18:1) | system | 2.1.1.17, 2.1.1.71 | KQC42909.1 | -
PC phospholipase D (1-18:1, 2-18:1), cell envelope | water + phosphatidylcholine (1-18:1, 2-18:1) => choline + H+ + phosphatidate (1-18:1, 2-18:1) | system | 3.1.4.4 | KQC42600.1 | -
PA phosphatase (1-18:1, 2-18:1), ER membrane | water + phosphatidate (1-18:1, 2-18:1) => phosphate + diglyceride (1-18:1, 2-18:1) | system | 3.1.3.-, 3.1.3.4, 3.1.3.81 | KQC41915.1 or KQC44507.1 or KQC44708.1 | -
DAG kinase (1-18:1, 2-18:1), ER membrane | CTP + diglyceride (1-18:1, 2-18:1) => CDP + H+ + phosphatidate (1-18:1, 2-18:1) | system | 2.7.1.174 | KQC40864.1 | -
ethanolaminephosphotransferase (1-18:1, 2-18:1), ER membrane | CDP-ethanolamine + diglyceride (1-18:1, 2-18:1) => CMP + H+ + phosphatidylethanolamine (1-18:1, 2-18:1) | system | 2.7.8.1, 2.7.8.2 | KQC41468.1 or KQC43452.1 | -
cholinephosphotransferase (1-18:1, 2-18:1), ER membrane | CDP-choline + diglyceride (1-18:1, 2-18:1) => CMP + H+ + phosphatidylcholine (1-18:1, 2-18:1) | system | 2.7.8.1, 2.7.8.2 | KQC41468.1 or KQC43452.1 | -
ethanolaminephosphotransferase (1-16:0, 2-16:1), ER membrane | CDP-ethanolamine + diglyceride (1-16:0, 2-16:1) => CMP + H+ + phosphatidylethanolamine (1-16:0, 2-16:1) | system | 2.7.8.1, 2.7.8.2 | KQC41468.1 or KQC43452.1 | -
cholinephosphotransferase (1-16:0, 2-16:1), ER membrane | CDP-choline + diglyceride (1-16:0, 2-16:1) => CMP + H+ + phosphatidylcholine (1-16:0, 2-16:1) | system | 2.7.8.1, 2.7.8.2 | KQC41468.1 or KQC43452.1 | -
1-acyl-sn-glycerol-3-phosphate acyltransferase (1-16:0, 2-18:1), ER membrane | oleoyl-CoA + 1-acyl-sn-glycerol 3-phosphate (16:0) => coenzyme A + phosphatidate (1-16:0, 2-18:1) | system | 2.3.1.23, 2.3.1.51, 3.1.1.3 | KQC40985.1 or KQC41069.1 or KQC42546.1 or KQC45008.1 | -
dihydroxyacetone phosphate acyltransferase (16:0), ER membrane | dihydroxyacetone phosphate + palmitoyl-CoA => coenzyme A + acylglycerone phosphate (16:0) | system | 2.3.1.15, 2.3.1.42 | KQC42568.1 or KQC45408.1 or KQC45409.1 | -
B-ketoacyl-CoA reductase (3-hydroxyoctadecanoyl-CoA) | 3-oxooctadecanoyl-CoA + H+ + NADPH => 3-hydroxyoctadecanoyl-CoA + NADP(+) | system | 1.1.1.330 | KQC45565.1 | -
B-hydroxyacyl-CoA dehydratase (trans-octadec-2-enoyl-CoA) | 3-hydroxyoctadecanoyl-CoA <=> water + trans-octadec-2-enoyl-CoA | system | 4.2.1.134 | KQC43059.1 | -
trans-2-enoyl-CoA reductase (n-C18:0CoA) | H+ + NADPH + trans-octadec-2-enoyl-CoA => NADP(+) + stearoyl-CoA | system | 1.3.1.93 | KQC44979.1 | -
acyl-CoA oxidase (octadecanoyl-CoA) | oxygen + stearoyl-CoA => hydrogen peroxide + trans-octadec-2-enoyl-CoA | system | 1.3.3.6 | KQC44054.1 | -
peroxisomal acyl-CoA thioesterase | water + stearoyl-CoA => coenzyme A + H+ + stearate | system | 3.1.2.2 | KQC42956.1 | -
elongase II or III (3-oxoicosanoyl-CoA) | H+ + malonyl-CoA + stearoyl-CoA => carbon dioxide + coenzyme A + 3-oxoicosanoyl-CoA | system | 2.3.1.199 | KQC42449.1 or KQC43145.1 or KQC45241.1 | -
B-ketoacyl-CoA reductase (3-hydroxyicosanoyl-CoA) | H+ + NADPH + 3-oxoicosanoyl-CoA => NADP(+) + 3-hydroxyicosanoyl-CoA | system | 1.1.1.330 | KQC45565.1 | -
B-hydroxyacyl-CoA dehydratase (trans-icos-2-enoyl-CoA) | 3-hydroxyicosanoyl-CoA <=> water + trans-icos-2-enoyl-CoA | system | 4.2.1.134 | KQC43059.1 | -
trans-2-enoyl-CoA reductase (n-C20:0CoA) | H+ + NADPH + trans-icos-2-enoyl-CoA => NADP(+) + icosanoyl-CoA | system | 1.3.1.93 | KQC44979.1 | -
elongase II or III (3-oxodocosanoyl-CoA) | H+ + malonyl-CoA + icosanoyl-CoA => carbon dioxide + coenzyme A + 3-oxodocosanoyl-CoA | system | 2.3.1.199 | KQC42449.1 or KQC43145.1 or KQC45241.1 | -
B-ketoacyl-CoA reductase (3-hydroxydocosanoyl-CoA) | H+ + NADPH + 3-oxodocosanoyl-CoA => NADP(+) + 3-hydroxydocosanoyl-CoA | system | 1.1.1.330 | KQC45565.1 | -
B-hydroxyacyl-CoA dehydratase (trans-docos-2-enoyl-CoA) | 3-hydroxydocosanoyl-CoA <=> water + trans-docos-2-enoyl-CoA | system | 4.2.1.134 | KQC43059.1 | -
trans-2-enoyl-CoA reductase (n-C22:0CoA) | H+ + NADPH + trans-docos-2-enoyl-CoA => NADP(+) + docosanoyl-CoA | system | 1.3.1.93 | KQC44979.1 | -
elongase II or III (3-oxotetracosanoyl-CoA) | H+ + malonyl-CoA + docosanoyl-CoA => carbon dioxide + coenzyme A + 3-oxotetracosanoyl-CoA | system | 2.3.1.199 | KQC42449.1 or KQC43145.1 or KQC45241.1 | -
B-ketoacyl-CoA reductase (3-hydroxytetracosanoyl-CoA) | H+ + NADPH + 3-oxotetracosanoyl-CoA => NADP(+) + 3-hydroxytetracosanoyl-CoA | system | 1.1.1.330 | KQC45565.1 | -
B-hydroxyacyl-CoA dehydratase (trans-tetracos-2-enoyl-CoA) | 3-hydroxytetracosanoyl-CoA <=> water + trans-tetracos-2-enoyl-CoA | system | 4.2.1.134 | KQC43059.1 | -
trans-2-enoyl-CoA reductase (n-C24:0CoA) | H+ + NADPH + trans-tetracos-2-enoyl-CoA => NADP(+) + tetracosanoyl-CoA | system | 1.3.1.93 | KQC44979.1 | -
elongase III (3-oxohexacosanoyl-CoA) | H+ + malonyl-CoA + tetracosanoyl-CoA => 3-oxohexacosanoyl-CoA + carbon dioxide + coenzyme A | system | 2.3.1.199 | KQC42449.1 or KQC43145.1 or KQC45241.1 | -
acetyl-CoA C-acyltransferase (tetracosanoyl-CoA) | 3-oxohexacosanoyl-CoA + coenzyme A => acetyl-CoA + tetracosanoyl-CoA | system | 2.3.1.16 | KQC43355.1 | -
acyl-CoA oxidase (tetracosanoyl-CoA) | oxygen + tetracosanoyl-CoA => hydrogen peroxide + trans-tetracos-2-enoyl-CoA | system | 1.3.3.6 | KQC44054.1 | -
B-ketoacyl-CoA reductase ((S)-3-hydroxyhexacosanoyl-CoA) | 3-oxohexacosanoyl-CoA + H+ + NADPH => (S)-3-hydroxyhexacosanoyl-CoA + NADP(+) | system | 1.1.1.330 | KQC45565.1 | -
B-hydroxyacyl-CoA dehydratase (trans-hexacos-2-enoyl-CoA) | (S)-3-hydroxyhexacosanoyl-CoA <=> water + trans-hexacos-2-enoyl-CoA | system | 4.2.1.134 | KQC43059.1 | -
trans-2-enoyl-CoA reductase (n-C26:0CoA) | H+ + NADPH + trans-hexacos-2-enoyl-CoA => hexacosanoyl-CoA + NADP(+) | system | 1.3.1.93 | KQC44979.1 | -
acyl-CoA oxidase (hexacosanoyl-CoA) | hexacosanoyl-CoA + oxygen => hydrogen peroxide + trans-hexacos-2-enoyl-CoA | system | 1.3.3.6 | KQC44054.1 | -
acetyl-CoA C-acyltransferase (docosanoyl-CoA) | coenzyme A + 3-oxotetracosanoyl-CoA => acetyl-CoA + docosanoyl-CoA | system | 2.3.1.16 | KQC43355.1 | -
acyl-CoA oxidase (docosanoyl-CoA) | oxygen + docosanoyl-CoA => hydrogen peroxide + trans-docos-2-enoyl-CoA | system | 1.3.3.6 | KQC44054.1 | -
acetyl-CoA C-acyltransferase (icosanoyl-CoA) | coenzyme A + 3-oxodocosanoyl-CoA => acetyl-CoA + icosanoyl-CoA | system | 2.3.1.16 | KQC43355.1 | -
acyl-CoA oxidase (icosanoyl-CoA) | oxygen + icosanoyl-CoA => hydrogen peroxide + trans-icos-2-enoyl-CoA | system | 1.3.3.6 | KQC44054.1 | -
acetyl-CoA C-acyltransferase (stearoyl-CoA) | coenzyme A + 3-oxoicosanoyl-CoA => acetyl-CoA + stearoyl-CoA | system | 2.3.1.16 | KQC43355.1 | -
glycerol-3-phosphate acyltransferase (18:0), ER membrane | glycerol 3-phosphate + stearoyl-CoA => coenzyme A + 1-acyl-sn-glycerol 3-phosphate (18:0) | system | 2.3.1.15, 2.3.1.42 | KQC42568.1 or KQC45408.1 | -
1-acyl-sn-glycerol-3-phosphate acyltransferase (1-18:0, 2-16:1), ER membrane | palmitoleoyl-CoA(4-) + 1-acyl-sn-glycerol 3-phosphate (18:0) => coenzyme A + phosphatidate (1-18:0, 2-16:1) | system | 2.3.1.23, 2.3.1.51 | KQC40985.1 | -
1-acyl-sn-glycerol-3-phosphate acyltransferase (1-18:0, 2-18:1), ER membrane | oleoyl-CoA + 1-acyl-sn-glycerol 3-phosphate (18:0) => coenzyme A + phosphatidate (1-18:0, 2-18:1) | system | 2.3.1.23, 2.3.1.51, 3.1.1.3 | KQC40985.1 or KQC41069.1 or KQC42546.1 or KQC45008.1 | -
dihydroxyacetone phosphate acyltransferase (18:0), ER membrane | dihydroxyacetone phosphate + stearoyl-CoA => coenzyme A + acylglycerone phosphate (18:0) | system | 2.3.1.15, 2.3.1.42 | KQC42568.1 or KQC45408.1 | -
succinate-CoA ligase (ADP-forming) | ADP + phosphate + succinyl-CoA => ATP + coenzyme A + succinate | system | 6.2.1.5 | KQC43662.1 and KQC41016.1 | -
isocitrate lyase | isocitrate => glyoxylate + succinate | system | 4.1.3.1, 4.1.3.30 | KQC40627.1 or KQC44379.1 | -
phosphoenolpyruvate carboxykinase | ATP + oxaloacetate => ADP + carbon dioxide + phosphoenolpyruvate | system | 4.1.1.49 | KQC42537.1 | -
3-phosphoshikimate 1-carboxyvinyltransferase | 3-phosphoshikimic acid + phosphoenolpyruvate => 5-O-(1-carboxyvinyl)-3-phosphoshikimic acid + phosphate | system | 1.1.1.25, 2.5.1.19, 2.7.1.71, 4.2.1.10, 4.2.3.4 | KQC44845.1 | -
chorismate synthase | 5-O-(1-carboxyvinyl)-3-phosphoshikimic acid => chorismate + phosphate | system | 4.2.3.5 | KQC44007.1 | -
anthranilate synthase | chorismate + L-glutamine => anthranilate + H+ + L-glutamate + pyruvate | system | 4.1.3.27 | KQC44405.1 and KQC42815.1 | -
chorismate mutase | chorismate => prephenate | system | 5.4.99.5 | KQC40670.1 | -
prephenate dehydratase | H+ + prephenate => carbon dioxide + water + keto-phenylpyruvate | system | 4.2.1.51 | KQC41628.1 | -
enolase | 2-phospho-D-glyceric acid <=> water + phosphoenolpyruvate | system | 4.2.1.11 | KQC40366.1 or KQC40794.1 or KQC42074.1 or KQC43404.1 or KQC43652.1 | -
pyruvate kinase | ADP + H+ + phosphoenolpyruvate => ATP + pyruvate | system | 2.7.1.40 | KQC40835.1 or KQC45720.1 | -
arginase | water + L-arginine => ornithine + urea | system | 3.5.3.1 | KQC40521.1 or KQC45837.1 | -
ornithine decarboxylase | H+ + ornithine => carbon dioxide + putrescine | system | 4.1.1.17 | KQC42792.1 | -
histidinol-phosphatase | water + L-histidinol phosphate => L-histidinol + phosphate | system | 3.1.3.15 | KQC44133.1 | -
histidinol dehydrogenase | water + L-histidinol + 2 NAD => 3 H+ + L-histidine + 2 NADH | system | 1.1.1.23, 3.5.4.19, 3.6.1.31 | KQC45289.1 | -
asparagine synthase (glutamine-hydrolysing) | ATP + water + L-aspartate + L-glutamine => AMP + diphosphate + H+ + L-asparagine + L-glutamate | system | 6.3.5.4 | KQC40731.1 or KQC43768.1 | -

Subsystem: Biosynthesis of secondary metabolites